S-methyl-5-thio-alpha-D-ribose 1-phosphate degradation II in an organism or community that the file does not name
Subsystem of GCA_002959915.1 (dienerlab/2026_strain_course), a genome-scale metabolic model of an organism or community that the file does not name. It holds 5 reactions and 4 genes.

reaction | equation | compartment | EC | gene rule | PMID
rxn00453_c0: O-acetyl-L-homoserine:methanethiol 3-amino-3-carboxypropyltransferase | MTTL + O-Acetyl-L-homoserine => H+ + L-Methionine + Acetate | cytosol | 2.5.1.49 | PPDE01000001_1_35 or PPDE01000001_1_38 | -
rxn00952_c0: O-acetyl-L-homoserine:hydrogen sulfide S-(3-amino-3-carboxypropyl)transferase | O-Acetyl-L-homoserine + H2S => Homocysteine + Acetate | cytosol | 2.5.1.49 | PPDE01000001_1_35 or PPDE01000001_1_38 | -
rxn03057_c0: 5-Methylthio-5-deoxy-D-ribose-1-phosphate ketol-isomerase | methylthioribose-1-phosphate <=> methylthioribulose-1-phosphate | cytosol | 5.3.1.23 | PPDE01000008_1_345 | -
rxn05733_c0: O3-acetyl-L-serine:thiosulfate 2-amino-2-carboxyethyltransferase (reducing, L-cysteine-forming) | O-Acetyl-L-serine + H2S2O3 + trdrd => H+ + Acetate + L-Cysteine + Sulfite + trdox | cytosol | 2.5.1.49 | PPDE01000001_1_35 or PPDE01000001_1_38 or PPDE01000003_1_114 | -
rxn39251_c0: S-methyl-5-thioribose-1-phosphate isomerase | 5-Deoxyribose-1-phosphate <=> 5-deoxy-D-ribulose-1-phosphate-c0 | cytosol | 5.3.1.23 | PPDE01000008_1_345 | -

Genes: PPDE01000001_1_35, PPDE01000001_1_38, PPDE01000008_1_345, PPDE01000003_1_114